A KEGG organism pathway
Organism: Synechococcus sp. CBW1107 (Prokaryotes > Bacteria > Cyanobacteriota > Synechococcus)
Projected from a reference pathway through KEGG orthologs, so not all of it need apply to this organism.
Only part of this genome's gene assignments is listed here.

Reactions:
- Enzyme N6-(dihydrolipoyl)lysine => Enzyme N6-(lipoyl)lysine. Enzyme N6-(dihydrolipoyl)lysine + NAD+ <=> Enzyme N6-(lipoyl)lysine + NADH + H+ (R07618, EC 1.8.1.4). Catalysed by dihydrolipoyl dehydrogenase: lpdA (I1E95_03560).

Name of this pathway: Lysine degradation - Synechococcus sp. CBW1107
KEGG pathway sycb00310
Class: Metabolism > Amino acid metabolism
